Glycerophospholipid metabolism in an organism or community that the file does not name
Subsystem of SRR9274695.asm1 (Gibbons-Lab/2021_microbiome_course_data), a genome-scale metabolic model of an organism or community that the file does not name. It holds 109 reactions and 18 genes.
The model file names no subsystems; reactions are grouped by the subsystem or pathway that their identifiers have in BiGG, VMH, KEGG or MetaCyc, so a group may be only a fragment of its pathway.

reaction | equation | compartment | EC | gene rule | PMID
2-acyl-glycerophospho-ethanolamine acyltransferase (n-C14:0) | 2-Acyl-sn-glycero-3-phosphoethanolamine (n-C14:0) + ATP + Tetradecanoate (n-C14:0) -> AMP + Phosphatidylethanolamine (ditetradecanoyl, n-C14:0) + Diphosphate | cytosol | - | k141_349_67 or k141_351_118 | -
2-acyl-glycerophospho-ethanolamine acyltransferase (n-C16:0) | 2-Acyl-sn-glycero-3-phosphoethanolamine (n-C16:0) + ATP + Hexadecanoate (n-C16:0) -> AMP + Phosphatidylethanolamine (dihexadecanoyl, n-C16:0) + Diphosphate | cytosol | 2.3.1.40 | k141_349_67 or k141_351_118 | -
2-acyl-glycerophospho-ethanolamine acyltransferase (n-C18:0) | 2-Acyl-sn-glycero-3-phosphoethanolamine (n-C18:0) + ATP + Octadecanoate (n-C18:0) -> AMP + Phosphatidylethanolamine (dioctadecanoyl, n-C18:0) + Diphosphate | cytosol | 2.3.1.40 | k141_349_67 or k141_351_118 | -
2-acyl-glycerophospho-ethanolamine acyltransferase (n-C18:1) | 2-Acyl-sn-glycero-3-phosphoethanolamine (n-C18:1) + ATP + Octadecenoate (n-C18:1) -> AMP + Phosphatidylethanolamine (dioctadec-11-enoyl, n-C18:1) + Diphosphate | cytosol | - | k141_349_67 or k141_351_118 | -
2-acyl-glycerophospho-glycerol acyltransferase (n-C16:0) | 2-Acyl-sn-glycero-3-phosphoglycerol (n-C16:0) + ATP + Hexadecanoate (n-C16:0) -> AMP + Phosphatidylglycerol (dihexadecanoyl, n-C16:0) + Diphosphate | cytosol | - | k141_349_67 or k141_351_118 | -
Cardiolipin synthase (n-C16:0) | 2 Phosphatidylglycerol (dihexadecanoyl, n-C16:0) <-> Cardiolipin (tetrahexadecanoyl, n-C16:0) + Glycerol | cytosol | - | k141_264_127 | -
CLS | CDP-1,2-dihexadecanoylglycerol + Phosphatidylglycerol (dihexadecanoyl, n-C16:0) <-> Cardiolipin (tetrahexadecanoyl, n-C16:0) + CMP + H+ | cytosol | - | - | -
2-acyl-glycerophospho-glycerol acyltransferase (n-C18:1) | 2-Acyl-sn-glycero-3-phosphoglycerol (n-C18:1) + ATP + Octadecenoate (n-C18:1) -> AMP + Phosphatidylglycerol (dioctadec-11-enoyl, n-C18:1) + Diphosphate | cytosol | - | k141_349_67 or k141_351_118 | -
Acyl-(acyl carrier protein):phosphate acyltransferase (C12:0) | Dodecanoyl-ACP (n-C12:0ACP) + H+ + Phosphate -> Acyl carrier protein + Dodecanoly-phosphate (n-C12:0) | cytosol | - | k141_101_29 | -
Acyl-phosphate:glycerol-3-phosphate acyltransferase (C12:0) | Dodecanoly-phosphate (n-C12:0) + Glycerol 3-phosphate -> 1-dodecanoyl-sn-glycerol 3-phosphate + H+ + Phosphate | cytosol | - | - | -
1-tetradecanoyl-sn-glycerol 3-phosphate O-acyltransferase (n-C12:0) | 1-dodecanoyl-sn-glycerol 3-phosphate + Dodecanoyl-ACP (n-C12:0ACP) -> Acyl carrier protein + 1,2-didodecanoyl-sn-glycerol 3-phosphate | cytosol | 2.3.1.51 | k141_21_6 | -
CDP-diacylglycerol synthetase (n-C12:0) | CTP + H+ + 1,2-didodecanoyl-sn-glycerol 3-phosphate -> CDP-1,2-didodecanoylglycerol + Diphosphate | cytosol | 2.7.7.41 | k141_195_14 | -
Phosphatidylglycerol synthase (n-C12:0) | CDP-1,2-didodecanoylglycerol + Glycerol 3-phosphate -> CMP + H+ + Phosphatidylglycerophosphate (didodecanoyl, n-C12:0) | cytosol | 2.7.8.5 | - | -
Phosphatidylglycerol phosphate phosphatase (n-C14:0) | H2O + Phosphatidylglycerophosphate (didodecanoyl, n-C12:0) -> Phosphatidylglycerol (didodecanoyl, n-C12:0) + Phosphate | cytosol | 3.1.3.27 | k141_337_30 | -
Phosphatidylserine syntase (n-C12:0) | CDP-1,2-didodecanoylglycerol + L-Serine -> CMP + H+ + Phosphatidylserine (didodecanoyl, n-C12:0) | cytosol | 2.7.8.8 | k141_349_121 | -
Phosphatidylserine decarboxylase (n-C12:0) | H+ + Phosphatidylserine (didodecanoyl, n-C12:0) -> CO2 + Phosphatidylethanolamine (didodecanoyl, n-C12:0) | cytosol | 4.1.1.65 | k141_349_120 | -
Acyl-(acyl carrier protein):phosphate acyltransferase (C14:1) | H+ + Phosphate + Cis-tetradec-7-enoyl-[acyl-carrier protein] (n-C14:1) -> Acyl carrier protein + Tetradecanoyl-phosphate (n-C14:1) | cytosol | - | k141_101_29 | -
Acylphosphatase (C14:1) | H2O + Tetradecanoyl-phosphate (n-C14:1) -> 2 H+ + Phosphate + Tetradecenoate (n-C14:1) | cytosol | - | - | -
2-acyl-glycerophospho-ethanolamine acyltransferase (n-C14:1) | 2-Acyl-sn-glycero-3-phosphoethanolamine (n-C14:1) + ATP + Tetradecenoate (n-C14:1) -> AMP + Phosphatidylethanolamine (ditetradec-7-enoyl, n-C14:1) + Diphosphate | cytosol | - | k141_349_67 or k141_351_118 | -
2-acyl-glycerophospho-glycerol acyltransferase (n-C14:1) | 2-Acyl-sn-glycero-3-phosphoglycerol (n-C14:1) + ATP + Tetradecenoate (n-C14:1) -> AMP + Phosphatidylglycerol (ditetradec-7-enoyl, n-C14:1) + Diphosphate | cytosol | - | k141_349_67 or k141_351_118 | -
Acyl-(acyl carrier protein):phosphate acyltransferase (C16:1) | H+ + Cis-hexadec-9-enoyl-[acyl-carrier protein] (n-C16:1) + Phosphate -> Acyl carrier protein + Hexadecanoyl-phosphate (n-C16:1) | cytosol | - | k141_101_29 | -
Acylphosphatase (C16:1) | H2O + Hexadecanoyl-phosphate (n-C16:1) -> 2 H+ + Hexadecenoate (n-C16:1) + Phosphate | cytosol | - | - | -
2-acyl-glycerophospho-ethanolamine acyltransferase (n-C16:1) | 2-Acyl-sn-glycero-3-phosphoethanolamine (n-C16:1) + ATP + Hexadecenoate (n-C16:1) -> AMP + Phosphatidylethanolamine (dihexadec-9enoyl, n-C16:1) + Diphosphate | cytosol | - | k141_349_67 or k141_351_118 | -
2-acyl-glycerophospho-glycerol acyltransferase (n-C16:1) | 2-Acyl-sn-glycero-3-phosphoglycerol (n-C16:1) + ATP + Hexadecenoate (n-C16:1) -> AMP + Phosphatidylglycerol (dihexadec-9-enoyl, n-C16:1) + Diphosphate | cytosol | - | k141_349_67 or k141_351_118 | -
Aldose reductase (acetol) | Acetol cytosol + H+ + NADH -> (R)-Propane-1,2-diol + NAD+ | cytosol | - | - | -
Diacylglycerol kinase (n-C12:0) | 1,2-Diacyl-sn-glycerol (didodecanoyl, n-C12:0) + ATP -> ADP + H+ + 1,2-didodecanoyl-sn-glycerol 3-phosphate | cytosol | - | - | -
Diacylglycerol kinase (n-C14:0) | 1,2-Diacyl-sn-glycerol (ditetradecanoyl, n-C14:0) + ATP -> ADP + H+ + 1,2-ditetradecanoyl-sn-glycerol 3-phosphate | cytosol | - | - | -
CDP-diacylglycerol synthetase (n-C14:0) | CTP + H+ + 1,2-ditetradecanoyl-sn-glycerol 3-phosphate -> CDP-1,2-ditetradecanoylglycerol + Diphosphate | cytosol | 2.7.7.41 | k141_195_14 | -
Phosphatidylglycerol synthase (n-C14:0) | CDP-1,2-ditetradecanoylglycerol + Glycerol 3-phosphate -> CMP + H+ + Phosphatidylglycerophosphate (ditetradecanoyl, n-C14:0) | cytosol | - | - | -
Phosphatidylglycerol phosphate phosphatase (n-C14:0) | H2O + Phosphatidylglycerophosphate (ditetradecanoyl, n-C14:0) -> Phosphatidylglycerol (ditetradecanoyl, n-C14:0) + Phosphate | cytosol | - | k141_337_30 | -
Diacylglycerol kinase (n-C14:1) | 1,2-Diacyl-sn-glycerol (ditetradec-7-enoyl, n-C14:1) + ATP -> ADP + H+ + 1,2-ditetradec-7-enoyl-sn-glycerol 3-phosphate | cytosol | - | - | -
CDP-diacylglycerol synthetase (n-C14:1) | CTP + H+ + 1,2-ditetradec-7-enoyl-sn-glycerol 3-phosphate -> CDP-1,2-ditetradec-7-enoylglycerol + Diphosphate | cytosol | 2.7.7.41 | k141_195_14 | -
Phosphatidylglycerol synthase (n-C14:1) | CDP-1,2-ditetradec-7-enoylglycerol + Glycerol 3-phosphate -> CMP + H+ + Phosphatidylglycerophosphate (ditetradec-7-enoyl, n-C14:1) | cytosol | - | - | -
Phosphatidylglycerol phosphate phosphatase (n-C14:1) | H2O + Phosphatidylglycerophosphate (ditetradec-7-enoyl, n-C14:1) -> Phosphatidylglycerol (ditetradec-7-enoyl, n-C14:1) + Phosphate | cytosol | - | k141_337_30 | -
Phosphatidylserine syntase (n-C14:1) | CDP-1,2-ditetradec-7-enoylglycerol + L-Serine -> CMP + H+ + Phosphatidylserine (ditetradec-7-enoyl, n-C14:1) | cytosol | - | k141_349_121 | -
Phosphatidylserine decarboxylase (n-C14:1) | H+ + Phosphatidylserine (ditetradec-7-enoyl, n-C14:1) -> CO2 + Phosphatidylethanolamine (ditetradec-7-enoyl, n-C14:1) | cytosol | - | k141_349_120 | -
Diacylglycerol kinase (n-C16:0) | 1,2-Diacyl-sn-glycerol (dihexadecanoyl, n-C16:0) + ATP -> ADP + H+ + 1,2-dihexadecanoyl-sn-glycerol 3-phosphate | cytosol | 2.7.1.107 | - | -
CDP-diacylglycerol synthetase (n-C16:0) | CTP + H+ + 1,2-dihexadecanoyl-sn-glycerol 3-phosphate -> CDP-1,2-dihexadecanoylglycerol + Diphosphate | cytosol | 2.7.7.41 | k141_195_14 | -
Phosphatidylglycerol synthase (n-C16:0) | CDP-1,2-dihexadecanoylglycerol + Glycerol 3-phosphate -> CMP + H+ + Phosphatidylglycerophosphate (dihexadecanoyl, n-C16:0) | cytosol | 2.7.8.5 | k141_337_32 | -
Phosphatidylglycerol phosphate phosphatase (n-C16:0) | H2O + Phosphatidylglycerophosphate (dihexadecanoyl, n-C16:0) -> Phosphatidylglycerol (dihexadecanoyl, n-C16:0) + Phosphate | cytosol | 3.1.3.27 | k141_337_30 | -
Diacylglycerol kinase (n-C16:1) | 1,2-Diacyl-sn-glycerol (dihexadec-9-enoyl, n-C16:1) + ATP -> ADP + H+ + 1,2-dihexadec-9-enoyl-sn-glycerol 3-phosphate | cytosol | - | - | -
CDP-diacylglycerol synthetase (n-C16:1) | CTP + H+ + 1,2-dihexadec-9-enoyl-sn-glycerol 3-phosphate -> CDP-1,2-dihexadec-9-enoylglycerol + Diphosphate | cytosol | 2.7.7.41 | k141_195_14 | -
Phosphatidylglycerol synthase (n-C16:1) | CDP-1,2-dihexadec-9-enoylglycerol + Glycerol 3-phosphate -> CMP + H+ + Phosphatidylglycerophosphate (dihexadec-9-enoyl, n-C16:1) | cytosol | 2.7.8.5 | - | -
Phosphatidylglycerol phosphate phosphatase (n-C16:1) | H2O + Phosphatidylglycerophosphate (dihexadec-9-enoyl, n-C16:1) -> Phosphatidylglycerol (dihexadec-9-enoyl, n-C16:1) + Phosphate | cytosol | 3.1.3.27 | k141_337_30 | -
Phosphatidylserine syntase (n-C16:1) | CDP-1,2-dihexadec-9-enoylglycerol + L-Serine -> CMP + H+ + Phosphatidylserine (dihexadec-9-enoyl, n-C16:1) | cytosol | 2.7.8.8 | k141_349_121 | -
Phosphatidylserine decarboxylase (n-C16:1) | H+ + Phosphatidylserine (dihexadec-9-enoyl, n-C16:1) -> CO2 + Phosphatidylethanolamine (dihexadec-9enoyl, n-C16:1) | cytosol | 4.1.1.65 | k141_349_120 | -
Diacylglycerol kinase (n-C18:0) | 1,2-Diacyl-sn-glycerol (dioctadecanoyl, n-C18:0) + ATP -> ADP + H+ + 1,2-dioctadecanoyl-sn-glycerol 3-phosphate | cytosol | - | - | -
CDP-diacylglycerol synthetase (n-C18:0) | CTP + H+ + 1,2-dioctadecanoyl-sn-glycerol 3-phosphate -> CDP-1,2-dioctadecanoylglycerol + Diphosphate | cytosol | 2.7.7.41 | k141_195_14 | -
Phosphatidylglycerol synthase (n-C18:0) | CDP-1,2-dioctadecanoylglycerol + Glycerol 3-phosphate -> CMP + H+ + Phosphatidylglycerophosphate (dioctadecanoyl, n-C18:0) | cytosol | 2.7.8.5 | - | -
Phosphatidylglycerol phosphate phosphatase (n-C18:0) | H2O + Phosphatidylglycerophosphate (dioctadecanoyl, n-C18:0) -> Phosphatidylglycerol (dioctadecanoyl, n-C18:0) + Phosphate | cytosol | 3.1.3.27 | k141_337_30 | -
Diacylglycerol kinase (n-C18:1) | 1,2-Diacyl-sn-glycerol (dioctadec-11-enoyl, n-C18:1) + ATP -> ADP + H+ + 1,2-dioctadec-11-enoyl-sn-glycerol 3-phosphate | cytosol | - | - | -
CDP-diacylglycerol synthetase (n-C18:1) | CTP + H+ + 1,2-dioctadec-11-enoyl-sn-glycerol 3-phosphate -> CDP-1,2-dioctadec-11-enoylglycerol + Diphosphate | cytosol | 2.7.7.41 | k141_195_14 | -
Phosphatidylglycerol synthase (n-C18:1) | CDP-1,2-dioctadec-11-enoylglycerol + Glycerol 3-phosphate -> CMP + H+ + Phosphatidylglycerophosphate (dioctadec-11-enoyl, n-C18:1) | cytosol | 2.7.8.5 | - | -
Phosphatidylglycerol phosphate phosphatase (n-C18:1) | H2O + Phosphatidylglycerophosphate (dioctadec-11-enoyl, n-C18:1) -> Phosphatidylglycerol (dioctadec-11-enoyl, n-C18:1) + Phosphate | cytosol | 3.1.3.27 | k141_337_30 | -
Lysophospholipase L2 (2-acylglycerophosphoethanolamine, n-C12:0) | 2-Acyl-sn-glycero-3-phosphoethanolamine (n-C12:0) + H2O -> Dodecanoate (n-C12:0) + Sn-Glycero-3-phosphoethanolamine + H+ | cytosol | - | - | -
2-acyl-glycerophospho-ethanolamine acyltransferase (n-C12:0) | 2-Acyl-sn-glycero-3-phosphoethanolamine (n-C12:0) + ATP + Dodecanoate (n-C12:0) -> AMP + Phosphatidylethanolamine (didodecanoyl, n-C12:0) + Diphosphate | cytosol | - | k141_349_67 or k141_351_118 | -
2-acyl-glycerophospho-glycerol acyltransferase (n-C12:0) | 2-Acyl-sn-glycero-3-phosphoglycerol (n-C12:0) + ATP + Dodecanoate (n-C12:0) -> AMP + Phosphatidylglycerol (didodecanoyl, n-C12:0) + Diphosphate | cytosol | - | k141_349_67 or k141_351_118 | -
Glycerophosphodiester phosphodiesterase (Glycerophosphoethanolamine) | Sn-Glycero-3-phosphoethanolamine + H2O -> Ethanolamine + Glycerol 3-phosphate + H+ | cytosol | 3.1.4.2, 3.1.4.46 | k141_119_21 or k141_165_151 or k141_55_39 or k141_55_46 or k141_55_47 | -
Glycerol-3-phosphate acyltransferase (C12:0) | Dodecanoyl-ACP (n-C12:0ACP) + Glycerol 3-phosphate -> 1-dodecanoyl-sn-glycerol 3-phosphate + Acyl carrier protein | cytosol | 2.3.1.15 | k141_101_29 | -
Glycerol-3-phosphate acyltransferase (C14:1) | Glycerol 3-phosphate + Cis-tetradec-7-enoyl-[acyl-carrier protein] (n-C14:1) -> 1-tetradec-7-enoyl-sn-glycerol 3-phosphate + Acyl carrier protein | cytosol | 2.3.1.15 | k141_101_29 | -
1-tetradec-7-enoyl-sn-glycerol 3-phosphate O-acyltransferase (n-C14:1) | 1-tetradec-7-enoyl-sn-glycerol 3-phosphate + Cis-tetradec-7-enoyl-[acyl-carrier protein] (n-C14:1) -> Acyl carrier protein + 1,2-ditetradec-7-enoyl-sn-glycerol 3-phosphate | cytosol | 2.3.1.51 | k141_21_6 | -
Glycerol-3-phosphate acyltransferase (C16:1) | Glycerol 3-phosphate + Cis-hexadec-9-enoyl-[acyl-carrier protein] (n-C16:1) -> 1-hexadec-9-enoyl-sn-glycerol 3-phosphate + Acyl carrier protein | cytosol | 2.3.1.15 | k141_101_29 | -
1-hexadec-7-enoyl-sn-glycerol 3-phosphate O-acyltransferase (n-C16:1) | 1-hexadec-9-enoyl-sn-glycerol 3-phosphate + Cis-hexadec-9-enoyl-[acyl-carrier protein] (n-C16:1) -> Acyl carrier protein + 1,2-dihexadec-9-enoyl-sn-glycerol 3-phosphate | cytosol | 2.3.1.51 | k141_21_6 | -
Glycerol 3 phosphate dehydrogenase  NAD | Dihydroxyacetone phosphate + H+ + NADH <-> Glycerol 3-phosphate + NAD+ | cytosol | 1.1.1.8, 1.1.1.94 | k141_349_32 | -
Glycerol 3 phosphate dehydrogenase  menaquinone 7 | Glycerol 3-phosphate + Menaquinone 7 -> Dihydroxyacetone phosphate + Menaquinol 7 | cytosol | - | k141_157_2 | -
Lysophospholipase L2 (2-acylglycerophosphoethanolamine, n-C14:1) | 2-Acyl-sn-glycero-3-phosphoethanolamine (n-C14:1) + H2O -> Sn-Glycero-3-phosphoethanolamine + H+ + Tetradecenoate (n-C14:1) | cytosol | - | - | -
Lysophospholipase L2 (2-acylglycerophosphoethanolamine, n-C16:1) | 2-Acyl-sn-glycero-3-phosphoethanolamine (n-C16:1) + H2O -> Sn-Glycero-3-phosphoethanolamine + H+ + Hexadecenoate (n-C16:1) | cytosol | - | - | -
Lysophospholipase L2 (2-acylglycerophosphoglycerol, n-C12:0) | 2-Acyl-sn-glycero-3-phosphoglycerol (n-C12:0) + H2O -> Dodecanoate (n-C12:0) + Glycerophosphoglycerol + H+ | cytosol | - | - | -
Glycerophosphodiester phosphodiesterase (Glycerophosphoglycerol) | Glycerophosphoglycerol + H2O -> Glycerol 3-phosphate + Glycerol + H+ | cytosol | 3.1.4.46 | k141_119_21 or k141_165_151 or k141_55_39 | -
Phosphatidylglycerol phosphate phosphatase (periplasm, n-C14:0) | H2O + Phosphatidylglycerophosphate (didodecanoyl, n-C12:0) -> Phosphatidylglycerol (didodecanoyl, n-C12:0) + Phosphate | periplasm | 3.1.3.27 | k141_337_30 | -
Cardiolipin synthase (periplasmic, n-C12:0) | 2 Phosphatidylglycerol (didodecanoyl, n-C12:0) <-> Cardiolipin (tetradodecanoyl, n-C12:0) + Glycerol | periplasm | - | k141_171_26 or k141_264_127 | -
Cardiolipin hydrolase (periplasm, n-C12:0) | Cardiolipin (tetradodecanoyl, n-C12:0) + H2O -> H+ + 1,2-didodecanoyl-sn-glycerol 3-phosphate + Phosphatidylglycerol (didodecanoyl, n-C12:0) | periplasm | - | - | -
Phosphatidate phosphatase (periplasmic, n-C12:0) | H2O + 1,2-didodecanoyl-sn-glycerol 3-phosphate -> 1,2-Diacyl-sn-glycerol (didodecanoyl, n-C12:0) + Phosphate | periplasm | - | - | -
Phospholipase A1 (phosphatidylglycerol, n-C12:0) (periplasm) | H2O + Phosphatidylglycerol (didodecanoyl, n-C12:0) -> 2-Acyl-sn-glycero-3-phosphoglycerol (n-C12:0) + Dodecanoate (n-C12:0) + H+ | periplasm | - | - | -
Cardiolipin synthase (periplasmic, n-C14:0) | 2 Phosphatidylglycerol (ditetradecanoyl, n-C14:0) <-> Cardiolipin (tetratetradecanoyl, n-C14:0) + Glycerol | periplasm | - | k141_171_26 or k141_264_127 | -
Cardiolipin hydrolase (periplasm, n-C14:0) | Cardiolipin (tetratetradecanoyl, n-C14:0) + H2O -> H+ + 1,2-ditetradecanoyl-sn-glycerol 3-phosphate + Phosphatidylglycerol (ditetradecanoyl, n-C14:0) | periplasm | - | - | -
Phosphatidate phosphatase (periplasmic, n-C14:0) | H2O + 1,2-ditetradecanoyl-sn-glycerol 3-phosphate -> 1,2-Diacyl-sn-glycerol (ditetradecanoyl, n-C14:0) + Phosphate | periplasm | - | - | -
Cardiolipin synthase (periplasmic, n-C14:1) | 2 Phosphatidylglycerol (ditetradec-7-enoyl, n-C14:1) <-> Cardiolipin (tetratetradec-7-enoyl, n-C14:1) + Glycerol | periplasm | - | k141_171_26 or k141_264_127 | -
Cardiolipin hydrolase (periplasm, n-C14:1) | Cardiolipin (tetratetradec-7-enoyl, n-C14:1) + H2O -> H+ + 1,2-ditetradec-7-enoyl-sn-glycerol 3-phosphate + Phosphatidylglycerol (ditetradec-7-enoyl, n-C14:1) | periplasm | - | - | -
Phosphatidate phosphatase (periplasmic, n-C14:1) | H2O + 1,2-ditetradec-7-enoyl-sn-glycerol 3-phosphate -> 1,2-Diacyl-sn-glycerol (ditetradec-7-enoyl, n-C14:1) + Phosphate | periplasm | - | - | -
Phospholipase A1 (phosphatidylglycerol, n-C14:1) (periplasm) | H2O + Phosphatidylglycerol (ditetradec-7-enoyl, n-C14:1) -> 2-Acyl-sn-glycero-3-phosphoglycerol (n-C14:1) + H+ + Tetradecenoate (n-C14:1) | periplasm | - | - | -
Cardiolipin synthase (periplasmic, n-C16:0) | 2 Phosphatidylglycerol (dihexadecanoyl, n-C16:0) <-> Cardiolipin (tetrahexadecanoyl, n-C16:0) + Glycerol | periplasm | - | k141_171_26 or k141_264_127 | -
Cardiolipin hydrolase (periplasm, n-C16:0) | Cardiolipin (tetrahexadecanoyl, n-C16:0) + H2O -> H+ + 1,2-dihexadecanoyl-sn-glycerol 3-phosphate + Phosphatidylglycerol (dihexadecanoyl, n-C16:0) | periplasm | - | - | -
Phosphatidate phosphatase (periplasmic, n-C16:0) | H2O + 1,2-dihexadecanoyl-sn-glycerol 3-phosphate -> 1,2-Diacyl-sn-glycerol (dihexadecanoyl, n-C16:0) + Phosphate | periplasm | 3.1.3.4 | - | -
Phospholipase A1 (phosphatidylglycerol, n-C16:0) (periplasm) | H2O + Phosphatidylglycerol (dihexadecanoyl, n-C16:0) -> 2-Acyl-sn-glycero-3-phosphoglycerol (n-C16:0) + H+ + Hexadecanoate (n-C16:0) | periplasm | - | - | -
Cardiolipin synthase (periplasmic, n-C16:1) | 2 Phosphatidylglycerol (dihexadec-9-enoyl, n-C16:1) <-> Cardiolipin (tetrahexadec-9-enoyl, n-C16:1) + Glycerol | periplasm | - | k141_171_26 or k141_264_127 | -
Cardiolipin hydrolase (periplasm, n-C16:1) | Cardiolipin (tetrahexadec-9-enoyl, n-C16:1) + H2O -> H+ + 1,2-dihexadec-9-enoyl-sn-glycerol 3-phosphate + Phosphatidylglycerol (dihexadec-9-enoyl, n-C16:1) | periplasm | - | - | -
Phosphatidate phosphatase (periplasmic, n-C16:1) | H2O + 1,2-dihexadec-9-enoyl-sn-glycerol 3-phosphate -> 1,2-Diacyl-sn-glycerol (dihexadec-9-enoyl, n-C16:1) + Phosphate | periplasm | - | - | -
Phospholipase A1 (phosphatidylglycerol, n-C16:1) (periplasm) | H2O + Phosphatidylglycerol (dihexadec-9-enoyl, n-C16:1) -> 2-Acyl-sn-glycero-3-phosphoglycerol (n-C16:1) + H+ + Hexadecenoate (n-C16:1) | periplasm | - | - | -
Cardiolipin synthase (periplasmic, n-C18:0) | 2 Phosphatidylglycerol (dioctadecanoyl, n-C18:0) <-> Cardiolipin (tetraoctadecanoyl, n-C18:0) + Glycerol | periplasm | - | k141_171_26 or k141_264_127 | -
Cardiolipin hydrolase (periplasm, n-C18:0) | Cardiolipin (tetraoctadecanoyl, n-C18:0) + H2O -> H+ + 1,2-dioctadecanoyl-sn-glycerol 3-phosphate + Phosphatidylglycerol (dioctadecanoyl, n-C18:0) | periplasm | - | - | -
Phosphatidate phosphatase (periplasmic, n-C18:0) | H2O + 1,2-dioctadecanoyl-sn-glycerol 3-phosphate -> 1,2-Diacyl-sn-glycerol (dioctadecanoyl, n-C18:0) + Phosphate | periplasm | - | - | -
Cardiolipin synthase (periplasmic, n-C18:1) | 2 Phosphatidylglycerol (dioctadec-11-enoyl, n-C18:1) <-> Cardiolipin (tetraoctadec-11-enoyl, n-C18:1) + Glycerol | periplasm | - | k141_171_26 or k141_264_127 | -
Cardiolipin hydrolase (periplasm, n-C18:1) | Cardiolipin (tetraoctadec-11-enoyl, n-C18:1) + H2O -> H+ + 1,2-dioctadec-11-enoyl-sn-glycerol 3-phosphate + Phosphatidylglycerol (dioctadec-11-enoyl, n-C18:1) | periplasm | - | - | -
Phosphatidate phosphatase (periplasmic, n-C18:1) | H2O + 1,2-dioctadec-11-enoyl-sn-glycerol 3-phosphate -> 1,2-Diacyl-sn-glycerol (dioctadec-11-enoyl, n-C18:1) + Phosphate | periplasm | - | - | -
Phospholipase A1 (phosphatidylglycerol, n-C18:1) (periplasm) | H2O + Phosphatidylglycerol (dioctadec-11-enoyl, n-C18:1) -> 2-Acyl-sn-glycero-3-phosphoglycerol (n-C18:1) + H+ + Octadecenoate (n-C18:1) | periplasm | - | - | -
Phosphatidylglycerol phosphate phosphatase (periplasm, n-C14:0) | H2O + Phosphatidylglycerophosphate (ditetradecanoyl, n-C14:0) -> Phosphatidylglycerol (ditetradecanoyl, n-C14:0) + Phosphate | periplasm | - | k141_337_30 | -
Phosphatidylglycerol phosphate phosphatase (periplasm, n-C14:1) | H2O + Phosphatidylglycerophosphate (ditetradec-7-enoyl, n-C14:1) -> Phosphatidylglycerol (ditetradec-7-enoyl, n-C14:1) + Phosphate | periplasm | - | k141_337_30 | -
Phosphatidylglycerol phosphate phosphatase (periplasm, n-C16:0) | H2O + Phosphatidylglycerophosphate (dihexadecanoyl, n-C16:0) -> Phosphatidylglycerol (dihexadecanoyl, n-C16:0) + Phosphate | periplasm | 3.1.3.27 | k141_337_30 | -
Phosphatidylglycerol phosphate phosphatase (periplasm, n-C16:1) | H2O + Phosphatidylglycerophosphate (dihexadec-9-enoyl, n-C16:1) -> Phosphatidylglycerol (dihexadec-9-enoyl, n-C16:1) + Phosphate | periplasm | 3.1.3.27 | k141_337_30 | -
Phosphatidylglycerol phosphate phosphatase (periplasm, n-C18:0) | H2O + Phosphatidylglycerophosphate (dioctadecanoyl, n-C18:0) -> Phosphatidylglycerol (dioctadecanoyl, n-C18:0) + Phosphate | periplasm | 3.1.3.27 | k141_337_30 | -
Phosphatidylglycerol phosphate phosphatase (periplasm, n-C18:1) | H2O + Phosphatidylglycerophosphate (dioctadec-11-enoyl, n-C18:1) -> Phosphatidylglycerol (dioctadec-11-enoyl, n-C18:1) + Phosphate | periplasm | 3.1.3.27 | k141_337_30 | -
Phospholipase A1 (phosphatidylethanolamine, n-C12:0) (periplasm) | H2O + Phosphatidylethanolamine (didodecanoyl, n-C12:0) -> 2-Acyl-sn-glycero-3-phosphoethanolamine (n-C12:0) + Dodecanoate (n-C12:0) + H+ | periplasm | - | - | -
Phospholipase A1 (phosphatidylethanolamine, n-C14:0) (periplasm) | H2O + Phosphatidylethanolamine (ditetradecanoyl, n-C14:0) -> 2-Acyl-sn-glycero-3-phosphoethanolamine (n-C14:0) + H+ + Tetradecanoate (n-C14:0) | periplasm | - | - | -
Phospholipase A1 (phosphatidylethanolamine, n-C14:1) (periplasm) | H2O + Phosphatidylethanolamine (ditetradec-7-enoyl, n-C14:1) -> 2-Acyl-sn-glycero-3-phosphoethanolamine (n-C14:1) + H+ + Tetradecenoate (n-C14:1) | periplasm | - | - | -
Phospholipase A1 (phosphatidylethanolamine, n-C16:0) (periplasm) | H2O + Phosphatidylethanolamine (dihexadecanoyl, n-C16:0) -> 2-Acyl-sn-glycero-3-phosphoethanolamine (n-C16:0) + H+ + Hexadecanoate (n-C16:0) | periplasm | 3.1.1.32 | - | -
Phospholipase A1 (phosphatidylethanolamine, n-C16:1) (periplasm) | H2O + Phosphatidylethanolamine (dihexadec-9enoyl, n-C16:1) -> 2-Acyl-sn-glycero-3-phosphoethanolamine (n-C16:1) + H+ + Hexadecenoate (n-C16:1) | periplasm | - | - | -
Phospholipase A1 (phosphatidylethanolamine, n-C18:0) (periplasm) | H2O + Phosphatidylethanolamine (dioctadecanoyl, n-C18:0) -> 2-Acyl-sn-glycero-3-phosphoethanolamine (n-C18:0) + H+ + Octadecanoate (n-C18:0) | periplasm | 3.1.1.32 | - | -
Phospholipase A1  phosphatidylethanolamine  n C181   periplasm | H2O + Phosphatidylethanolamine (dioctadec-11-enoyl, n-C18:1) -> 2-Acyl-sn-glycero-3-phosphoethanolamine (n-C18:1) + H+ + Vaccenic acid | periplasm | - | - | -

Genes: k141_349_67, k141_351_118, k141_101_29, k141_21_6, k141_171_26, k141_264_127, k141_195_14, k141_349_32, k141_157_2, k141_119_21, k141_165_151, k141_55_39, k141_55_46, k141_55_47, k141_337_30, k141_337_32, k141_349_120, k141_349_121